One subsystem of Path2Models BMID000000140216, a genome-scale metabolic model of Staphylococcus aureus (strain bovine RF122 / ET3-1): 3 reactions and 4 genes.
The model assigns no subsystems; reactions are grouped by the KEGG pathway of their KEGG reaction, so a group may be only a fragment of its pathway. Arrows are two-way because the pipeline did not curate directions.

1. Glutathione: 15-HPETE oxidoreductase, EC 1.11.1.9
   15(S)-HPETE(1-) + 2 glutathione <-> glutathione disulfide(2-) + H2O + 15(S)-HETE(1-)  (intracellular)
   Genes: SAB1168c or SAB2495c

2. Glutathione: 5-HPETE oxidoreductase, EC 1.11.1.9
   2 glutathione + 5(S)-HPTE <-> glutathione disulfide(2-) + H2O + 5-hydroxy-6E,8Z,11Z,14Z-icosatetraenoate  (intracellular)
   Genes: SAB1168c or SAB2495c

3. (5-Glutamyl)-peptide:amino-acid 5-glutamyltransferase, EC 2.3.2.2
   H(+) + an L-amino acid + leukotriene C4 <-> 5-L-glutamyl amino acid + leukotriene D4  (intracellular)
   Genes: SAB0148 or MetaCyc_GJVS_150_MONOMER

Subsystem: Arachidonic acid metabolism